Purine metabolism in Lactiplantibacillus plantarum
Subsystem of Lactobacillus plantarum strain P42 (Tjmoutinho/Lactobacillus), a genome-scale metabolic model of Lactiplantibacillus plantarum. It holds 46 reactions and 43 genes.
The model file names no subsystems; reactions are grouped by the subsystem or pathway that their identifiers have in BiGG, VMH, KEGG or MetaCyc, so a group may be only a fragment of its pathway.

- H2O + ATP => ADP + Phosphate + H+ in the cytosol. ATP phosphohydrolase (protein-secreting) (EC 3.6.1.15, 3.6.1.3, 3.6.1.5), encoded by 1590_._329_._peg_._1642 or 1590_._329_._peg_._1768.
- ATP + APS <=> ADP + 3-phosphoadenylylsulfate + H+ in the cytosol. ATP:adenylylsulfate 3'-phosphotransferase (EC 2.7.1.25), encoded by 1590_._329_._peg_._2614.
- H2O + Guanosine 3',5'-bis(diphosphate) => PPi + GDP in the cytosol. guanosine-3',5'-bis(diphosphate) 3'-diphosphohydrolase (EC 3.1.7.2), encoded by 1590_._329_._peg_._865.
- ATP + AMP + H+ <=> 2 ADP in the cytosol. ATP:AMP phosphotransferase (EC 2.7.4.3), encoded by 1590_._329_._peg_._1341.
- GTP + trdrd => H2O + dGTP + trdox in the cytosol. 2'-Deoxyguanosine 5'-triphosphate:oxydized-thioredoxin 2'-oxidoreductase (EC 1.17.4.2), encoded by 1590_._329_._peg_._2633.
- ATP + dGDP <=> ADP + dGTP in the cytosol. ATP:dGDP phosphotransferase (EC 2.7.4.6), encoded by 1590_._329_._peg_._2290.
- ATP + Deoxyguanosine <=> ADP + H+ + dGMP in the cytosol. ATP:deoxyguanosine 5'-phosphotransferase (EC 2.7.1.113), encoded by ((1590_._329_._peg_._1307 or 1590_._329_._peg_._2580) and (1590_._329_._peg_._1307 or 1590_._329_._peg_._2580)) or (1590_._329_._peg_._1307 or 1590_._329_._peg_._2580).
- ATP + H+ + dGMP <=> ADP + dGDP in the cytosol. ATP:(d)GMP phosphotransferase (EC 2.7.4.12, 2.7.4.8), encoded by 1590_._329_._peg_._599 or 1590_._329_._peg_._599.
- H2O + Adenosine <=> D-Ribose + Adenine in the cytosol. Adenosine ribohydrolase (EC 3.2.2.1, 3.2.2.7, 3.2.2.8), encoded by 1590_._329_._peg_._1998.
- H2O + Xanthosine <=> D-Ribose + XAN in the cytosol. Xanthosine ribohydrolase (EC 3.2.2.1, 3.2.2.8), encoded by 1590_._329_._peg_._1998.
- H2O + Inosine <=> D-Ribose + HYXN in the cytosol. Inosine ribohydrolase (EC 3.2.2.1, 3.2.2.2, 3.2.2.8), encoded by 1590_._329_._peg_._1998.
- H2O + Guanosine <=> D-Ribose + Guanine in the cytosol. Guanosine ribohydrolase (EC 3.2.2.1, 3.2.2.8), encoded by 1590_._329_._peg_._1998.
- PRPP + Guanine => PPi + H+ + GMP in the cytosol. GMP:diphosphate 5-phospho-alpha-D-ribosyltransferase (EC 2.4.2.22, 2.4.2.7, 2.4.2.8), encoded by 1590_._329_._peg_._2818.
- NADPH + 2 H+ + GMP => NADP + NH3 + IMP in the cytosol. inosine-5'-phosphate:NADP+ oxidoreductase (aminating) (EC 1.6.6.8, 1.7.1.7), encoded by 1590_._329_._peg_._2229.
- GTP + L-Aspartate + IMP => Phosphate + GDP + 2 H+ + Adenylosuccinate in the cytosol. IMP:L-aspartate ligase (GDP-forming) (EC 6.3.4.4), encoded by 1590_._329_._peg_._2228.
- Adenylosuccinate <=> AMP + Fumarate in the cytosol. N6-(1,2-dicarboxyethyl)AMP AMP-lyase (fumarate-forming) (EC 4.3.2.2), encoded by 1590_._329_._peg_._2227 or 1590_._329_._peg_._2227.
- SAICAR <=> H+ + Fumarate + AICAR in the cytosol. 1-(5'-Phosphoribosyl)-5-amino-4-(N-succinocarboxamide)-imidazole AMP-lyase (EC 4.3.2.2), encoded by 1590_._329_._peg_._2227 or 1590_._329_._peg_._2227.
- 10-Formyltetrahydrofolate + AICAR <=> Tetrahydrofolate + FAICAR in the cytosol. 10-Formyltetrahydrofolate:5'-phosphoribosyl-5-amino-4-imidazolecarboxamide formyltransferase (EC 2.1.2.3), encoded by 1590_._329_._peg_._3030 and 1590_._329_._peg_._3030.
- 10-Formyltetrahydrofolate + GAR <=> H+ + Tetrahydrofolate + N-Formyl-GAR in the cytosol. 10-Formyltetrahydrofolate:5'-phosphoribosylglycinamide formyltransferase (EC 2.1.2.2), encoded by 1590_._329_._peg_._3031 or 1590_._329_._peg_._3031.
- H2O + ATP + L-Glutamine + N-Formyl-GAR => ADP + Phosphate + L-Glutamate + H+ + 5'-Phosphoribosylformylglycinamidine in the cytosol. 5'-Phosphoribosylformylglycinamide:L-glutamine amido-ligase (ADP-forming) (EC 6.3.5.3), encoded by 1590_._329_._peg_._3034 and 1590_._329_._peg_._3035 and 1590_._329_._peg_._3036.
- ATP + 5'-Phosphoribosylformylglycinamidine <=> ADP + Phosphate + H+ + AIR in the cytosol. 2-(Formamido)-N1-(5-phosphoribosyl)acetamidine cyclo-ligase (ADP-forming) (EC 6.3.3.1), encoded by 1590_._329_._peg_._3032 or 1590_._329_._peg_._3032.
- H2O + IMP <=> FAICAR in the cytosol. IMP 1,2-hydrolase (decyclizing) (EC 2.1.2.3, 3.5.4.10), encoded by 1590_._329_._peg_._3030 and 1590_._329_._peg_._3030.
- H2O + NAD + IMP <=> NADH + H+ + XMP in the cytosol. IMP:NAD+ oxidoreductase (EC 1.1.1.205), encoded by 1590_._329_._peg_._1267.
- ATP + H+ + GMP <=> ADP + GDP in the cytosol. ATP:GMP phosphotransferase (EC 2.7.4.8), encoded by 1590_._329_._peg_._599 or 1590_._329_._peg_._599.
- PRPP + HYXN => PPi + H+ + IMP in the cytosol. IMP:diphosphate phospho-D-ribosyltransferase (EC 2.4.2.8), encoded by 1590_._329_._peg_._2818.
- PRPP + XAN => PPi + H+ + XMP in the cytosol. XMP:pyrophosphate phosphoribosyltransferase (EC 2.4.2.22, 2.4.2.8), encoded by 1590_._329_._peg_._2818 or 1590_._329_._peg_._1409.
- H2O + H+ + Adenine => NH3 + HYXN in the cytosol. Adenine aminohydrolase (EC 3.5.4.2), encoded by 1590_._329_._peg_._17.
- PRPP + Adenine => PPi + AMP + H+ in the cytosol. AMP:diphosphate phospho-D-ribosyltransferase (EC 2.4.2.7, 2.4.2.8), encoded by 1590_._329_._peg_._3057 or 1590_._329_._peg_._986.
- H2O + L-Glutamine + PRPP => PPi + L-Glutamate + H+ + 5-Phosphoribosylamine in the cytosol. 5-phosphoribosylamine:diphosphate phospho-alpha-D-ribosyltransferase (glutamate-amidating) (EC 2.4.2.14), encoded by 1590_._329_._peg_._3033 or 1590_._329_._peg_._635.
- ATP + Glycine + 5-Phosphoribosylamine => ADP + Phosphate + H+ + GAR in the cytosol. 5-Phospho-D-ribosylamine:glycine ligase (ADP-forming) (EC 6.3.4.13), encoded by 1590_._329_._peg_._3029.
- ATP + GDP <=> ADP + GTP in the cytosol. ATP:GDP phosphotransferase (EC 2.7.4.6), encoded by 1590_._329_._peg_._2290.
- ATP + L-Aspartate + 5'-Phosphoribosyl-4-carboxy-5-aminoimidazole => ADP + Phosphate + H+ + SAICAR in the cytosol. 1-(5-Phosphoribosyl)-5-amino-4-carboxyimidazole:L-aspartate ligase (ADP-forming) (EC 6.3.2.6), encoded by 1590_._329_._peg_._3037 or 1590_._329_._peg_._3032.
- ATP + IDP <=> ADP + ITP in the cytosol. ATP:IDP phosphotransferase (EC 2.7.4.6), encoded by 1590_._329_._peg_._2290.
- H2O + ADPribose => AMP + 2 H+ + ribose-5-phosphate in the cytosol. ADPribose ribophosphohydrolase (EC 3.6.1.-, 3.6.1.13, 3.6.1.21), encoded by 1590_._329_._peg_._1069.
- ATP + Deoxyadenosine <=> ADP + H+ + dAMP in the cytosol. ATP:deoxyadenosine 5'-phosphotransferase (EC 2.7.1.76), encoded by (1590_._329_._peg_._1307 or 1590_._329_._peg_._2580) and (1590_._329_._peg_._1307 or 1590_._329_._peg_._2580).
- ATP + H+ + dAMP <=> ADP + dADP in the cytosol. ATP:dAMP phosphotransferase (EC 2.7.4.11, 2.7.4.3), encoded by 1590_._329_._peg_._1341.
- ATP + dADP <=> ADP + dATP in the cytosol. ATP:dADP phosphotransferase (EC 2.7.4.6), encoded by 1590_._329_._peg_._2290.
- ADP + trdrd => H2O + dADP + trdox in the cytosol. 2'-Deoxyadenosine 5'-diphosphate:oxidized-thioredoxin 2'-oxidoreductase (EC 1.17.4.1), encoded by (1590_._329_._peg_._2057 or 1590_._329_._peg_._3084) and (1590_._329_._peg_._2459 or 1590_._329_._peg_._3081 or 1590_._329_._peg_._3082) and (1590_._329_._peg_._2460 or 1590_._329_._peg_._3083).
- ATP + GTP <=> AMP + 2 H+ + Guanosine 5'-triphosphate,3'-diphosphate in the cytosol. ATP:GTP 3'-diphosphotransferase (EC 2.7.6.5), encoded by 1590_._329_._peg_._865 or (1590_._329_._peg_._2338 or 1590_._329_._peg_._3099).
- H2O + 2',3'-Cyclic AMP => H+ + 3'-AMP in the cytosol. 2',3'-Cyclic AMP 3'-nucleotidohydrolase (EC 3.1.4.16), encoded by 1590_._329_._peg_._56.
- H2O + 2',3'-Cyclic GMP => H+ + Gp in the cytosol. 2',3'-Cyclic GMP 3'-nucleotidohydrolase (EC 3.1.4.16), encoded by 1590_._329_._peg_._56.
- ATP + Adenosine <=> ADP + AMP + H+ in the cytosol. ATP:adenosine 5'-phosphotransferase (EC 2.7.1.20, 2.7.1.74), encoded by 1590_._329_._peg_._508.
- GDP + trdrd => H2O + dGDP + trdox in the cytosol. 2'-Deoxyguanosine 5'-diphosphate:oxidized-thioredoxin 2'-oxidoreductase (EC 1.17.4.1), encoded by (1590_._329_._peg_._2057 or 1590_._329_._peg_._3084) and (1590_._329_._peg_._2459 or 1590_._329_._peg_._3081 or 1590_._329_._peg_._3082) and (1590_._329_._peg_._2460 or 1590_._329_._peg_._3083).
- H2O + 5-Hydroxyisourate => H+ + 5-Hydroxy-2-oxo-4-ureido-2,5-dihydro-1H-imidazole-5-carboxylate in the cytosol. 5-Hydroxyisourate amidohydrolase (EC 3.5.2.17), encoded by 1590_._329_._peg_._2081.
- 5-Hydroxy-2-oxo-4-ureido-2,5-dihydro-1H-imidazole-5-carboxylate => CO2 + (R)-Allantoin in the cytosol. rxn04457, no gene assigned.
- ATP + trdrd => H2O + dATP + trdox in the cytosol. 2'-Deoxyadenosine 5'-triphosphate:oxydized-thioredoxin 2'-oxidoreductase (EC 1.17.4.2), encoded by 1590_._329_._peg_._2633.